A KEGG organism pathway
Organism: Streptococcus pneumoniae 70585 (serotype 5) (Prokaryotes > Bacteria > Bacilli > Streptococcus)
Genes are placed on KEGG's reference pathway by orthology. The organism may not use every step.

## Reaction sequence 1
(1) ADP => dADP. dADP + Thioredoxin disulfide + H2O <=> Thioredoxin + ADP (R02017, EC 1.17.4.1). Catalysed by ribonucleoside-diphosphate reductase alpha chain: SP70585_1232; ribonucleoside-diphosphate reductase beta chain: SP70585_1233.
(2) dADP <=> dATP. ATP + dADP <=> ADP + dATP (R01137, EC 2.7.4.6). Catalysed by nucleoside-diphosphate kinase: SP70585_2030.
(3) New starting compound: GDP => dGDP. dGDP + Thioredoxin disulfide + H2O <=> GDP + Thioredoxin (R02019, EC 1.17.4.1). Catalysed by ribonucleoside-diphosphate reductase alpha chain: SP70585_1232; ribonucleoside-diphosphate reductase beta chain: SP70585_1233.
(4) dGDP <=> dGTP. ATP + dGDP <=> ADP + dGTP (R01857, EC 2.7.4.6). Catalysed by nucleoside-diphosphate kinase: SP70585_2030.
(5) New starting compound: CDP => dCDP. dCDP + Thioredoxin disulfide + H2O <=> Thioredoxin + CDP (R02024, EC 1.17.4.1). Catalysed by ribonucleoside-diphosphate reductase alpha chain: SP70585_1232; ribonucleoside-diphosphate reductase beta chain: SP70585_1233.
(6) dCDP <=> dCTP. ATP + dCDP <=> ADP + dCTP (R02326, EC 2.7.4.6). Catalysed by nucleoside-diphosphate kinase: SP70585_2030.
(7) New starting compound: UDP <=> dUDP. dUDP + Thioredoxin disulfide + H2O <=> Thioredoxin + UDP (R02018, EC 1.17.4.1). Catalysed by ribonucleoside-diphosphate reductase alpha chain: SP70585_1232; ribonucleoside-diphosphate reductase beta chain: SP70585_1233.
(8) dUDP <=> dUTP. ATP + dUDP <=> ADP + dUTP (R02331, EC 2.7.4.6). Catalysed by nucleoside-diphosphate kinase: SP70585_2030.

## Reaction sequence 2
(1) UDP <=> dUDP. Reaction R02018 (SP70585_1232, SP70585_1233), as in step 7 of reaction sequence 1.
(2) dUDP <=> dUTP. Reaction R02331 (SP70585_2030), as in step 8 of reaction sequence 1.
(3) dUTP => dUMP. dUTP + H2O <=> dUMP + Diphosphate (R02100, EC 3.6.1.23). Catalysed by dUTP diphosphatase: SP70585_0082.
(4) dUMP => dTMP. dUMP + 5,10-Methylenetetrahydrofolate <=> Dihydrofolate + dTMP (R02101, EC 2.1.1.45). Catalysed by thymidylate synthase: thyA (SP70585_0728).
(5) dTMP => dTDP. ATP + dTMP <=> ADP + dTDP (R02094, EC 2.7.4.9). Catalysed by dTMP kinase: tmk (SP70585_0973).
(6) dTDP <=> dTTP. ATP + dTDP <=> ADP + dTTP (R02093, EC 2.7.4.6). Catalysed by nucleoside-diphosphate kinase: SP70585_2030.

## Reaction sequence 3
(1) IMP => Xanthosine 5'-phosphate. IMP + NAD+ + H2O <=> Xanthosine 5'-phosphate + NADH + H+ (R01130, EC 1.1.1.205). Catalysed by IMP dehydrogenase: guaB (SP70585_2355).
(2) Xanthosine 5'-phosphate => GMP. ATP + Xanthosine 5'-phosphate + Ammonia <=> AMP + Diphosphate + GMP (R01230, EC 6.3.5.2). Catalysed by GMP synthase (glutamine-hydrolysing): SP70585_1485. Alternatively: ATP + Xanthosine 5'-phosphate + L-Glutamine + H2O <=> AMP + Diphosphate + GMP + L-Glutamate (R01231, EC 6.3.5.2). Catalysed by GMP synthase (glutamine-hydrolysing): SP70585_1485.
(3) GMP <=> GDP. ATP + GMP <=> ADP + GDP (R00332, EC 2.7.4.8). Catalysed by guanylate kinase: gmk (SP70585_1778).
(4) GDP <=> GTP. ATP + GDP <=> ADP + GTP (R00330, EC 2.7.4.6). Catalysed by nucleoside-diphosphate kinase: SP70585_2030.

## Reaction sequence 4
(1) UMP <=> UDP. ATP + UMP <=> ADP + UDP (R00158, EC 2.7.4.22). Catalysed by uridylate kinase: pyrH (SP70585_0983).
(2) UDP <=> UTP. ATP + UDP <=> ADP + UTP (R00156, EC 2.7.4.6). Catalysed by nucleoside-diphosphate kinase: SP70585_2030.
(3) UTP => CTP. ATP + UTP + Ammonia <=> ADP + Orthophosphate + CTP (R00571, EC 6.3.4.2). Catalysed by CTP synthase: pyrG (SP70585_0556). Alternatively: ATP + UTP + L-Glutamine + H2O <=> ADP + Orthophosphate + CTP + L-Glutamate (R00573, EC 6.3.4.2). Catalysed by CTP synthase: pyrG.
(4) CTP <=> CDP. ATP + CDP <=> ADP + CTP (R00570, EC 2.7.4.6). Catalysed by nucleoside-diphosphate kinase: SP70585_2030.

## Reaction sequence 5
(1) IMP => N6-(1,2-Dicarboxyethyl)-AMP. GTP + IMP + L-Aspartate <=> GDP + Orthophosphate + N6-(1,2-Dicarboxyethyl)-AMP (R01135, EC 6.3.4.4). Catalysed by adenylosuccinate synthase: purA (SP70585_0027).
(2) N6-(1,2-Dicarboxyethyl)-AMP => AMP. N6-(1,2-Dicarboxyethyl)-AMP <=> Fumarate + AMP (R01083, EC 4.3.2.2). Catalysed by adenylosuccinate lyase: purB (SP70585_0123).
(3) AMP <=> ADP. ATP + AMP <=> 2 ADP (R00127, EC 2.7.4.3). Catalysed by adenylate kinase: SP70585_0286.
(4) ADP <=> ATP. ATP + NDP <=> ADP + Nucleoside triphosphate (R00331, EC 2.7.4.6). Catalysed by nucleoside-diphosphate kinase: SP70585_2030.

## Further reactions
- Inosine <=> Hypoxanthine. Inosine + Orthophosphate <=> Hypoxanthine + alpha-D-Ribose 1-phosphate (R01863, EC 2.4.2.1). Catalysed by purine-nucleoside phosphorylase: SP70585_0868; purine-nucleoside phosphorylase: deoD (SP70585_0872).
- Guanosine <=> Guanine. Guanosine + Orthophosphate <=> Guanine + alpha-D-Ribose 1-phosphate (R02147, EC 2.4.2.1). Catalysed by purine-nucleoside phosphorylase: SP70585_0868; purine-nucleoside phosphorylase: deoD.
- Adenine <=> AMP. AMP + Diphosphate <=> Adenine + 5-Phospho-alpha-D-ribose 1-diphosphate (R00190, EC 2.4.2.7). Catalysed by adenine phosphoribosyltransferase: apt (SP70585_1618).
- Hypoxanthine => IMP. IMP + Diphosphate <=> Hypoxanthine + 5-Phospho-alpha-D-ribose 1-diphosphate (R01132, EC 2.4.2.8). Catalysed by hypoxanthine phosphoribosyltransferase: hpt (SP70585_0012).
- GMP => IMP. IMP + Ammonia + NADP+ <=> GMP + NADPH + H+ (R01134, EC 1.7.1.7). Catalysed by GMP reductase: guaC (SP70585_1312).
- Deoxyguanosine <=> Guanine. Deoxyguanosine + Orthophosphate <=> Guanine + 2-Deoxy-D-ribose 1-phosphate (R01969, EC 2.4.2.1). Catalysed by purine-nucleoside phosphorylase: SP70585_0868; purine-nucleoside phosphorylase: deoD.
- Guanine => GMP. GMP + Diphosphate <=> Guanine + 5-Phospho-alpha-D-ribose 1-diphosphate (R01229, EC 2.4.2.22, 2.4.2.8). Catalysed by hypoxanthine phosphoribosyltransferase: hpt; xanthine phosphoribosyltransferase: xpt (SP70585_1901).
- dGMP <=> dGDP. ATP + dGMP <=> ADP + dGDP (R02090, EC 2.7.4.8). Catalysed by guanylate kinase: gmk.
- Uracil => UMP. UMP + Diphosphate <=> Uracil + 5-Phospho-alpha-D-ribose 1-diphosphate (R00966, EC 2.4.2.9). Catalysed by uracil phosphoribosyltransferase: upp (SP70585_0791); pyrimidine operon attenuation protein / uracil phosphoribosyltransferase: SP70585_1341.
- UMP => Uridine. UMP + H2O <=> Uridine + Orthophosphate (R00963, EC 3.1.3.-). Catalysed by pyrimidine 5'-nucleotidase: SP70585_1222.
- Uridine => UMP. ATP + Uridine <=> ADP + UMP (R00964, EC 2.7.1.48). Catalysed by uridine kinase: SP70585_0263, udk (SP70585_1258).
- Uridine => UMP. GTP + Uridine <=> GDP + UMP (R00968, EC 2.7.1.48). Catalysed by uridine kinase: SP70585_0263, udk.
- Uridine <=> Uracil. Uridine + Orthophosphate <=> Uracil + alpha-D-Ribose 1-phosphate (R01876, EC 2.4.2.2). Catalysed by pyrimidine-nucleoside phosphorylase: SP70585_0878.
- CMP => Cytidine. CMP + H2O <=> Cytidine + Orthophosphate (R00511, EC 3.1.3.-). Catalysed by pyrimidine 5'-nucleotidase: SP70585_1222.
- Cytidine => CMP. ATP + Cytidine <=> ADP + CMP (R00513, EC 2.7.1.48). Catalysed by uridine kinase: SP70585_0263, udk.
- CMP <=> CDP. ATP + CMP <=> ADP + CDP (R00512, EC 2.7.4.25). Catalysed by CMP/dCMP kinase: cmk (SP70585_1643).
- Cytidine => CMP. GTP + Cytidine <=> GDP + CMP (R00517, EC 2.7.1.48). Catalysed by uridine kinase: SP70585_0263, udk.
- Cytidine => Uridine. Cytidine + H2O <=> Uridine + Ammonia (R01878, EC 3.5.4.5). Catalysed by cytidine deaminase: cdd1 (SP70585_0880), cdd2 (SP70585_1375).
- Cytidine <=> Cytosine. Cytidine + Orthophosphate <=> Cytosine + alpha-D-Ribose 1-phosphate (R02296, EC 2.4.2.2). Catalysed by pyrimidine-nucleoside phosphorylase: SP70585_0878.
- dCMP => dUMP. dCMP + H2O <=> dUMP + Ammonia (R01663, EC 3.5.4.12). Catalysed by dCMP deaminase: SP70585_0790.
- dUMP => dUDP. ATP + dUMP <=> ADP + dUDP (R02098, EC 2.7.4.9). Catalysed by dTMP kinase: tmk.
- dUMP => Deoxyuridine. dUMP + H2O <=> Deoxyuridine + Orthophosphate (R02102, EC 3.1.3.-). Catalysed by pyrimidine 5'-nucleotidase: SP70585_1222.
- Deoxyuridine => dUMP. ATP + Deoxyuridine <=> ADP + dUMP (R02099, EC 2.7.1.21). Catalysed by thymidine kinase: tdk (SP70585_1057).
- dCMP => Deoxycytidine. dCMP + H2O <=> Deoxycytidine + Orthophosphate (R01664, EC 3.1.3.-). Catalysed by pyrimidine 5'-nucleotidase: SP70585_1222.
- dCMP <=> dCDP. ATP + dCMP <=> ADP + dCDP (R01665, EC 2.7.4.25). Catalysed by CMP/dCMP kinase: cmk.
- Deoxycytidine => Deoxyuridine. Deoxycytidine + H2O <=> Deoxyuridine + Ammonia (R02485, EC 3.5.4.5). Catalysed by cytidine deaminase: cdd1, cdd2.
- dTMP => Thymidine. dTMP + H2O <=> Thymidine + Orthophosphate (R01569, EC 3.1.3.-). Catalysed by pyrimidine 5'-nucleotidase: SP70585_1222.
- Thymidine => dTMP. ATP + Thymidine <=> ADP + dTMP (R01567, EC 2.7.1.21). Catalysed by thymidine kinase: tdk.
- Thymidine <=> Thymine. Thymidine + Orthophosphate <=> Thymine + 2-Deoxy-D-ribose 1-phosphate (R01570, EC 2.4.2.2). Catalysed by pyrimidine-nucleoside phosphorylase: SP70585_0878.
- Adenosine <=> Adenine. Adenosine + Orthophosphate <=> Adenine + alpha-D-Ribose 1-phosphate (R01561, EC 2.4.2.1). Catalysed by purine-nucleoside phosphorylase: SP70585_0868; purine-nucleoside phosphorylase: deoD.
- Xanthine => Xanthosine 5'-phosphate. Xanthosine 5'-phosphate + Diphosphate <=> Xanthine + 5-Phospho-alpha-D-ribose 1-diphosphate (R02142, EC 2.4.2.22, 2.4.2.8). Catalysed by hypoxanthine phosphoribosyltransferase: hpt; xanthine phosphoribosyltransferase: xpt.
- Xanthosine <=> Xanthine. Xanthosine + Orthophosphate <=> Xanthine + alpha-D-Ribose 1-phosphate (R02297, EC 2.4.2.1). Catalysed by purine-nucleoside phosphorylase: SP70585_0868; purine-nucleoside phosphorylase: deoD.
- ATP => dATP. ATP + Formate <=> dATP + CO2 + H2O (R11634, EC 1.1.98.6). Catalysed by ribonucleoside-triphosphate reductase (formate): nrdD (SP70585_0259).
- GTP => dGTP. GTP + Formate <=> dGTP + CO2 + H2O (R11633, EC 1.1.98.6). Catalysed by ribonucleoside-triphosphate reductase (formate): nrdD.
- UTP => dUTP. UTP + Formate <=> dUTP + CO2 + H2O (R11635, EC 1.1.98.6). Catalysed by ribonucleoside-triphosphate reductase (formate): nrdD.
- CTP => dCTP. CTP + Formate <=> dCTP + CO2 + H2O (R11636, EC 1.1.98.6). Catalysed by ribonucleoside-triphosphate reductase (formate): nrdD.
- XTP => Xanthosine 5'-phosphate. XTP + H2O <=> Xanthosine 5'-phosphate + Diphosphate (R02720, EC 3.6.1.66). Catalysed by XTP/dITP diphosphohydrolase: SP70585_1935.
- dIDP <=> dITP. ATP + dIDP <=> ADP + dITP (R03530, EC 2.7.4.6). Catalysed by nucleoside-diphosphate kinase: SP70585_2030.
- dITP => 2'-Deoxyinosine 5'-phosphate. dITP + H2O <=> 2'-Deoxyinosine 5'-phosphate + Diphosphate (R03531, EC 3.6.1.66). Catalysed by XTP/dITP diphosphohydrolase: SP70585_1935.
- Deoxyinosine <=> Hypoxanthine. Deoxyinosine + Orthophosphate <=> Hypoxanthine + 2-Deoxy-D-ribose 1-phosphate (R02748, EC 2.4.2.1). Catalysed by purine-nucleoside phosphorylase: SP70585_0868; purine-nucleoside phosphorylase: deoD.
- IDP <=> ITP. ATP + IDP <=> ADP + ITP (R00722, EC 2.7.4.6). Catalysed by nucleoside-diphosphate kinase: SP70585_2030.
- dAMP <=> dADP. ATP + dAMP <=> ADP + dADP (R01547, EC 2.7.4.3). Catalysed by adenylate kinase: SP70585_0286.
- Deoxyadenosine <=> Adenine. Deoxyadenosine + Orthophosphate <=> Adenine + 2-Deoxy-D-ribose 1-phosphate (R02557, EC 2.4.2.1). Catalysed by purine-nucleoside phosphorylase: SP70585_0868; purine-nucleoside phosphorylase: deoD.

This pathway is Nucleotide metabolism - Streptococcus pneumoniae 70585 (serotype 5).
KEGG pathway snm01232
Class: Pathway map

## Modules complete in this genome
- Adenine ribonucleotide biosynthesis, IMP => ADP,ATP (M00049)
- Guanine ribonucleotide biosynthesis, IMP => GDP,GTP (M00050)
- Pyrimidine ribonucleotide biosynthesis, UMP => UDP/UTP,CDP/CTP (M00052)
- Deoxyribonucleotide biosynthesis, ADP/GDP/CDP/UDP => dATP/dGTP/dCTP/dUTP (M00053)
- Pyrimidine deoxyribonucleotide biosynthesis, UDP => dTTP (M00938)
